Glycine, serine and threonine metabolism in Oenococcus oeni (strain ATCC BAA-331 / PSU-1)
Subsystem of Path2Models BMID000000141022, a genome-scale metabolic model of Oenococcus oeni (strain ATCC BAA-331 / PSU-1). It holds 26 reactions and 39 genes.
The model assigns no subsystems; reactions are grouped by the KEGG pathway of their KEGG reaction, so a group may be only a fragment of its pathway. Arrows are two-way because the pipeline did not curate directions.

1. ATP:L-aspartate 4-phosphotransferase (MNXR861_i), EC 2.7.2.4
   ATP + L-aspartate(1-) ⇌ 4-phosphonato-L-aspartic acid(2-) + ADP  (intracellular)
   Genes: OEOE_1544 or MetaCyc_GHNL_1544_MONOMER
   KEGG R00480

2. L-Aspartate-4-semialdehyde:NADP+ oxidoreductase (phosphorylating) (MNXR832_i), EC 1.2.1.11
   H(+) + 4-phosphonato-L-aspartic acid(2-) + NADPH ⇌ L-aspartate 4-semialdehyde + NADP(+) + phosphate  (intracellular)
   Genes: OEOE_0776 or MetaCyc_GHNL_776_MONOMER
   KEGG R02291

3. L-Homoserine:NAD+ oxidoreductase (MNXR3044_i), EC 1.1.1.3
   H(+) + NADH(2-) + L-aspartate 4-semialdehyde ⇌ L-homoserine zwitterion + NAD(+)  (intracellular)
   Genes: OEOE_1546
   KEGG R01773

4. L-homoserine:NADP+ oxidoreductase (MNXR3045_i), EC 1.1.1.3
   H(+) + L-aspartate 4-semialdehyde + NADPH ⇌ L-homoserine zwitterion + NADP(+)  (intracellular)
   Genes: OEOE_1546 or MetaCyc_GHNL_1546_MONOMER
   KEGG R01775

5. ATP:L-homoserine O-phosphotransferase (MNXR3047_i), EC 2.7.1.39
   H(+) + O-phosphonato-L-homoserine(2-) + ADP ⇌ ATP + L-homoserine zwitterion  (intracellular)
   KEGG R01771

6. D-Glycerate:NADP+ 2-oxidoreductase (MNXR3016_i), EC 1.1.1.79, 1.1.1.81, 1.1.1.92
   H(+) + 3-hydroxypyruvate + NADPH ⇌ D-glycerate + NADP(+)  (intracellular)
   Genes: OEOE_0701
   KEGG R01392

7. ATP:(R)-glycerate 3-phosphotransferase (MNXR2756_i), EC 2.7.1.31
   H(+) + 3-phospho-D-glycerate + ADP ⇌ D-glycerate + ATP  (intracellular)
   Genes: OEOE_1478 or MetaCyc_GHNL_1478_MONOMER
   KEGG R01514

8. D-Glycerate:NAD+ 2-oxidoreductase (MNXR2769_i), EC 1.1.1.26, 1.1.1.29, 1.1.1.79, 1.1.1.81
   H(+) + NADH(2-) + 3-hydroxypyruvate ⇌ D-glycerate + NAD(+)  (intracellular)
   Genes: OEOE_0701
   KEGG R01388

9. ATP:(R)-glycerate 2-phosphotransferase (MNXR2757_i), EC 2.7.1.165, 2.7.1.31
   H(+) + 2-phospho-D-glycerate + ADP ⇌ D-glycerate + ATP  (intracellular)
   Genes: MetaCyc_GHNL_1478_MONOMER
   KEGG R08572

10. dihydrolipoylprotein:NAD+ oxidoreductase (MNXR2572_i), EC 1.8.1.4
   H(+) + NADH(2-) + lipoylprotein ⇌ dihydrolipoylprotein + NAD(+)  (intracellular)
   Genes: OEOE_0331
   KEGG R03815

11. S-aminomethyldihydrolipoylprotein:(6S)-tetrahydrofolate aminomethyltransferase (ammonia-forming) (MNXR55550_i), EC 2.1.2.10
   NH4(+) + dihydrolipoylprotein + (6R)-5,10-methylenetetrahydrofolate ⇌ (6S)-5,6,7,8-tetrahydrofolate + S(8)-aminomethyldihydrolipoylprotein  (intracellular)
   Genes: OEOE_0778
   KEGG R04125

12. 5,10-Methylenetetrahydrofolate:glycine hydroxymethyltransferase (MNXR2619_i), EC 2.1.2.1
   (6R)-5,10-methylenetetrahydrofolate + H2O + glycine ⇌ L-serine + (6S)-5,6,7,8-tetrahydrofolate  (intracellular)
   Genes: OEOE_0778 or MetaCyc_GHNL_778_MONOMER
   KEGG R00945

13. L-Serine:glyoxylate aminotransferase (MNXR5465_i), EC 2.6.1.45
   L-serine + glyoxylate ⇌ glycine + 3-hydroxypyruvate  (intracellular)
   Genes: OEOE_0778
   KEGG R00588

14. Acetyl-CoA:glycine C-acetyltransferase (MNXR2743_i), EC 2.3.1.29, 2.3.1.37
   H(+) + CoA + L-2-amino-3-oxobutanoate ⇌ acetyl-CoA(4-) + glycine  (intracellular)
   KEGG R00371

15. L-serine ammonia-lyase (MNXR4812_i), EC 4.2.1.13, 4.3.1.15, 4.3.1.17, 4.3.1.19
   NH4(+) + pyruvate ⇌ L-serine  (intracellular)
   KEGG R00220

16. O-phospho-L-serine phosphohydrolase (MNXR4486_i), EC 3.1.3.2, 3.1.3.26, 3.1.3.3, 3.1.3.8
   H2O + O-phospho-L-serine ⇌ L-serine + phosphate  (intracellular)
   KEGG R00582

17. L-serine hydro-lyase (adding homocysteine; L-cystathionine-forming) (MNXR1363_i), EC 4.2.1.22
   H2O + L-cystathionine dizwitterion ⇌ homocysteine zwitterion + L-serine  (intracellular)
   Genes: MetaCyc_GHNL_1759_MONOMER
   KEGG R01290

18. L-threonine:NAD+ oxidoreductase (MNXR5057_i), EC 1.1.1.103
   2 H(+) + NADH(2-) + L-2-amino-3-oxobutanoate ⇌ L-threonine zwitterion + NAD(+)  (intracellular)
   Genes: MetaCyc_GHNL_217_MONOMER or MetaCyc_GHNL_394_MONOMER or MetaCyc_GHNL_745_MONOMER or MetaCyc_GHNL_1690_MONOMER or MetaCyc_GHNL_1707_MONOMER or MetaCyc_GHNL_1780_MONOMER
   KEGG R01465

19. 3-Phospho-D-glycerate:NAD+ 2-oxidoreductase (MNXR4184_i), EC 1.1.1.95
   H(+) + NADH(2-) + 3-phospho-hydroxypyruvate ⇌ 3-phospho-D-glycerate + NAD(+)  (intracellular)
   Genes: MetaCyc_GHNL_1672_MONOMER
   KEGG R01513

20. 2-Phospho-D-glycerate 2,3-phosphomutase (MNXR4195_i), EC 5.4.2.1, 5.4.2.4
   3-phospho-D-glycerate ⇌ 2-phospho-D-glycerate  (intracellular)
   Genes: OEOE_0088 or OEOE_0122 or OEOE_0310 or OEOE_1120 or OEOE_1293 or OEOE_1441 or OEOE_1754 or MetaCyc_GHNL_88_MONOMER or MetaCyc_GHNL_1120_MONOMER or MetaCyc_GHNL_1293_MONOMER or MetaCyc_GHNL_1441_MONOMER or MetaCyc_GHNL_1754_MONOMER or MetaCyc_GHNL_122_MONOMER or MetaCyc_GHNL_310_MONOMER
   KEGG R01518

21. O-phospho-L-homoserine phosphate-lyase (adding water;L-threonine-forming) (MNXR5064_i), EC 4.2.3.1, 4.2.99.2
   O-phosphonato-L-homoserine(2-) + H2O ⇌ L-threonine zwitterion + phosphate  (intracellular)
   Genes: OEOE_1545 or MetaCyc_GHNL_1545_MONOMER
   KEGG R01466

22. L-threonine ammonia-lyase (2-oxobutanoate-forming) (MNXR5058_i), EC 4.3.1.19
   NH4(+) + 2-oxobutanoate ⇌ L-threonine zwitterion  (intracellular)
   KEGG R00996

23. 3-Phosphoserine:2-oxoglutarate aminotransferase (MNXR32268_i), EC 2.6.1.52
   2-oxoglutarate + O-phospho-L-serine ⇌ 3-phospho-hydroxypyruvate + L-glutamate  (intracellular)
   KEGG R04173

24. L-cystathionine cysteine-lyase (deaminating; 2-oxobutanoate-forming) (MNXR1358_i), EC 4.4.1.1
   H2O + L-cystathionine dizwitterion ⇌ NH4(+) + 2-oxobutanoate + L-cysteine zwitterion  (intracellular)
   Genes: MetaCyc_GHNL_1758_MONOMER
   KEGG R01001

25. D-serine ammonia-lyase (MNXR4811_i), EC 4.3.1.18
   NH4(+) + pyruvate ⇌ D-serine zwitterion  (intracellular)
   Genes: OEOE_0657 or MetaCyc_GHNL_657_MONOMER
   KEGG R00221

26. aminoacetone:oxygen oxidoreductase(deaminating) (MNXR314_i), EC 1.4.3.21, 1.4.3.4
   NH4(+) + hydrogen peroxide + methylglyoxal ⇌ ammonioacetone + H2O + dioxygen  (intracellular)
   KEGG R02529

Genes: OEOE_0088, OEOE_0122, OEOE_0310, OEOE_1120, OEOE_1293, OEOE_1441, OEOE_1754, MetaCyc_GHNL_88_MONOMER, MetaCyc_GHNL_1120_MONOMER, MetaCyc_GHNL_1293_MONOMER, MetaCyc_GHNL_1441_MONOMER, MetaCyc_GHNL_1754_MONOMER, MetaCyc_GHNL_122_MONOMER, MetaCyc_GHNL_310_MONOMER, OEOE_1478, MetaCyc_GHNL_1478_MONOMER, OEOE_0701, OEOE_1544, MetaCyc_GHNL_1544_MONOMER, OEOE_0778, MetaCyc_GHNL_778_MONOMER, OEOE_1545, MetaCyc_GHNL_1545_MONOMER, OEOE_0776, MetaCyc_GHNL_776_MONOMER, OEOE_1546, MetaCyc_GHNL_1546_MONOMER, OEOE_0657, MetaCyc_GHNL_657_MONOMER, OEOE_0331, MetaCyc_GHNL_1758_MONOMER, MetaCyc_GHNL_217_MONOMER, MetaCyc_GHNL_394_MONOMER, MetaCyc_GHNL_745_MONOMER, MetaCyc_GHNL_1690_MONOMER, MetaCyc_GHNL_1707_MONOMER, MetaCyc_GHNL_1780_MONOMER, MetaCyc_GHNL_1759_MONOMER, MetaCyc_GHNL_1672_MONOMER